Monoterpenoid biosynthesis in an organism or community that the file does not name
Subsystem of 1496.3079.PATRIC.KEGGprot.bhi (csbl/cdifficile_diet_interactions), a genome-scale metabolic model of an organism or community that the file does not name. It holds 4 reactions and 1 gene.
The model file names no subsystems; reactions are grouped by the subsystem or pathway that their identifiers have in BiGG, VMH, KEGG or MetaCyc, so a group may be only a fragment of its pathway.

- O2 + Limonene + NADPH + H+ => (-)-trans-Carveol + H2O + NADP in the cytosol. (-)-Limonene,NADPH:oxygen oxidoreductase (6-hydroxylating) (EC 1.14.13.48), encoded by ag:AAC25032.
- NADP + (-)-trans-Carveol <=> Carvol + NADPH + H+ in the cytosol. Carveol Dehydrogenase (EC 1.1.1.243), encoded by ag:AAC25032.
- NADPH + O2 + H+ + Limonene => Perillyl alcohol + H2O + NADP in the cytosol. (-)-Limonene,NADPH:oxygen oxidoreductase (7-hydroxylating) (EC 1.14.13.49), encoded by ag:AAC25032.
- H2O + Geranyldiphosphate <=> Fenchyl alcohol + PPi + H+ in the cytosol. Geranyl-Diphosphate Diphosphate-Lyase [Cyclizing, (-)-Endo-Fenchol-Forming] (EC 4.2.3.10), no gene assigned.